AGORA2 Lactobacillus paracasei Lc 10: Glutamate metabolism
Organism: Lactobacillus paracasei Lc 10
8 reactions and 9 genes.
Reactions are grouped by the subsystem they have in other AGORA2 strains.

1. glutamate racemase, EC 5.1.1.3
   D-Glutamate <-> L-glutamate  (cytoplasm)
   Genes: 1051655.5.734.peg

2. L-Alanine Transaminase, EC 2.6.1.2
   2-Oxoglutarate + L-alanine <-> L-glutamate + Pyruvate  (cytoplasm)

3. ATP:L-glutamate 1-phosphotransferase
   ATP + L-glutamate + proton <-> ADP + L-Glutamyl 1-phosphate  (cytoplasm)
   Genes: LCALC10_RS09135 or WP_003564267.1

4. Glutamine Synthetase, EC 6.3.1.2
   ATP + L-glutamate + Ammonium -> ADP + L-glutamine + proton + hydrogenphosphate  (cytoplasm)
   Genes: 1051655.5.1655_18.peg

5. L-Glutamate:NADP+ oxidoreductase (transaminating), EC 1.4.1.13
   2 L-glutamate + Nicotinamide adenine dinucleotide phosphate <-> 2-Oxoglutarate + L-glutamine + proton + Nicotinamide adenine dinucleotide phosphate - reduced  (cytoplasm)
   Genes: LCALC10_RS01855 and LCALC10_RS01845

6. glutamate dehydrogenase (NADP), EC 1.4.1.4
   L-glutamate + Water + Nicotinamide adenine dinucleotide phosphate <-> 2-Oxoglutarate + proton + Nicotinamide adenine dinucleotide phosphate - reduced + Ammonium  (cytoplasm)
   Genes: 1051655.5.563_8.peg

7. glutamate synthase (NADH2), EC 1.4.1.13
   2-Oxoglutarate + L-glutamine + proton + Nicotinamide adenine dinucleotide - reduced -> 2 L-glutamate + Nicotinamide adenine dinucleotide  (cytoplasm)
   Genes: 1051655.5.2531_1.peg or 1051655.5.2533_1.peg

8. Glutamate Decarboxylase, EC 4.1.1.15
   L-glutamate + proton -> 4-Aminobutanoate + Carbon dioxide  (cytoplasm)